Valine, leucine, and isoleucine metabolism in Streptococcus mutans TCI 239
Subsystem of AGORA2 Streptococcus mutans TCI 239, a genome-scale metabolic model of Streptococcus mutans TCI 239, version 2.01. It holds 25 reactions and 22 genes.

- (R)-2,3-Dihydroxy-3-methylpentanoate + NADP+ <-> (R)-3-Hydroxy-3-methyl-2-oxopentanoate + H+ + NADPH in the cytosol. (R)-2,3-Dihydroxy-3-methylpentanoate:NADP+ oxidoreductase (EC 1.1.1.86), encoded by (KAK_RS0100925 or WP_019313491.1) or (KAK_RS0100925 or WP_019313491.1).
- (S)-2-Aceto-2-hydroxybutanoate <-> (R)-3-Hydroxy-3-methyl-2-oxopentanoate in the cytosol. (S)-2-Aceto-2-hydroxybutanoate isomerase (EC 1.1.1.86, 5.4.99.3), encoded by (KAK_RS0100925 or WP_019313491.1) or (WP_019313491.1 or KAK_RS0100925).
- 2 isobutyryl-CoA(4-) + O2 -> 2 2-Methylprop-2-enoyl-CoA + 2 H2O in the cytosol. acyl-CoA dehydrogenase (Isobutiryl-CoA) (EC 1.3.8.1), encoded by KAK_RS0104300.
- (R)-2,3-Dihydroxy-3-methylbutanoate -> 3-methyl-2-oxobutanoate + H2O in the cytosol. dihydroxy-acid dehydratase (2,3-dihydroxy-3-methylbutanoate) (EC 4.2.1.9), encoded by ilvD or KAK_RS0109440.
- 3-Carboxy-3-hydroxy-4-methylpentanoate + CoA + H+ <-> 3-methyl-2-oxobutanoate + Acetyl-CoA + H2O in the cytosol. 3-methyl-2-oxobutanoate synthase (EC 2.3.3.13, 4.1.3.12), encoded by KAK_RS0106145 or I6L88_RS02730.
- 2-Oxoglutarate + L-valine <-> 3-methyl-2-oxobutanoate + L-glutamate in the cytosol. Valine Transaminase (EC 2.6.1.42, 2.6.1.6), encoded by KAK_RS0105395.
- 2-Oxoglutarate + L-isoleucine <-> 3-methyl-2-oxopentanoate + L-glutamate in the cytosol. Isoleucine Transaminase (EC 2.6.1.42), encoded by KAK_RS0105395.
- 3-methyl-2-oxopentanoate + CoA + NAD+ -> 2-methylbutanoyl-CoA(4-) + CO2 + NADH in the cytosol. 2-oxoisovalerate dehydrogenase (acylating; 3-methyl-2-oxopentanoate) (EC 1.2.1.25), no gene assigned.
- 2 2-methylbutanoyl-CoA(4-) + O2 -> 2 2-methylcrotonoyl-CoA(4-) + 2 H2O in the cytosol. (S)-2-methylbutanoyl-CoA:oxygen 2,3-oxidoreductase (EC 1.3.8.1), encoded by KAK_RS0104300.
- 2-Oxoglutarate + L-leucine <-> 4-methyl-2-oxopentanoate + L-glutamate in the cytosol. Leucine Transaminase (EC 2.6.1.42, 2.6.1.6, 2.6.1.67), encoded by KAK_RS0105395.
- 4-methyl-2-oxopentanoate + CoA + NAD+ <-> CO2 + Isovaleryl-CoA + NADH in the cytosol. 2-oxoisovalerate dehydrogenase (acylating; 4-methyl-2-oxopentaoate) (EC 1.2.1.25), no gene assigned.
- (R)-2,3-Dihydroxy-3-methylpentanoate -> 3-methyl-2-oxopentanoate + H2O in the cytosol. Dihydroxy-acid dehydratase (2,3-dihydroxy-3-methylpentanoate) (EC 4.2.1.9), encoded by KAK_RS0109440 or ilvD.
- D-erythro-3-Methylmalate + NAD+ -> 2-Oxobutanoate + CO2 + NADH in the cytosol. (2R,3S)-3-methylmalate:NAD+ oxidoreductase, encoded by WP_002266520.1 or KAK_RS0106140.
- 2-Oxobutanoate + Hydroxy ethyl Thiamin diphosphate <-> (S)-2-Aceto-2-hydroxybutanoate + Thiamine diphosphate in the cytosol. (S)-2-Aceto-2-hydroxybutanoate pyruvate-lyase (carboxylating) (EC 2.2.1.6), encoded by (KAK_RS0100915 and (ilvN or KAK_RS0100920)) or (I6L88_RS07820 or WP_025992582.1).
- H+ + Pyruvate + Thiamine diphosphate -> CO2 + Hydroxy ethyl Thiamin diphosphate in the cytosol. pyruvatethiamin diphosphate acetaldehydetransferase (EC 2.2.1.6), encoded by ((KAK_RS0100920 or ilvN) and KAK_RS0100915) or KAK_RS0106455 or (KAK_RS0106330 and KAK_RS0106325) or (I6L88_RS07820 or WP_025992582.1).
- (S)-2-Acetolactate + Thiamine diphosphate <-> Hydroxy ethyl Thiamin diphosphate + Pyruvate in the cytosol. 2-Acetolactate pyruvate-lyase (carboxylating) (EC 2.2.1.6), encoded by ((ilvN or KAK_RS0100920) and KAK_RS0100915) or KAK_RS0106455 or (I6L88_RS07820 or WP_025992582.1).
- H+ + 2 Pyruvate -> (S)-2-Acetolactate + CO2 in the cytosol. acetolactate synthase (EC 2.2.1.6), encoded by I6L88_RS07820 or WP_025992582.1.
- (S)-2-Acetolactate <-> 2-Oxo-3-hydroxyisovalerate in the cytosol. (S)-2-Acetolactate isomerase (EC 5.4.99.3, 1.1.1.86), encoded by KAK_RS0100925 or WP_019313491.1.
- (R)-2,3-Dihydroxy-3-methylbutanoate + NADP+ <-> 2-Oxo-3-hydroxyisovalerate + H+ + NADPH in the cytosol. ketol-acid reductoisomerase (2,3-dihydroxy-3-methylbutanoate) (EC 1.1.1.86), encoded by (KAK_RS0100925 or WP_019313491.1) or (KAK_RS0100925 or WP_019313491.1).
- (R)-2,3-Dihydroxy-3-methylbutanoate + NADP+ <-> (S)-2-Acetolactate + H+ + NADPH in the cytosol. ketol-acid reductoisomerase (2,3-dihydroxy-3-methylbutanoate) (EC 1.1.1.86), encoded by (WP_019313491.1 or KAK_RS0100925) or (WP_019313491.1 or KAK_RS0100925).
- S-Acetyldihydrolipoamide + Thiamine diphosphate -> Hydroxy ethyl Thiamin diphosphate + lipoamide in the cytosol. Lipoamide synthase (EC 1.2.4.1), encoded by KAK_RS0106325 and KAK_RS0106330.
- 3-Carboxy-2-hydroxy-4-methylpentanoate + NAD+ <-> 3-Carboxy-4-methyl-2-oxopentanoate + H+ + NADH in the cytosol. 3-isopropylmalate dehydrogenase (EC 1.1.1.85), encoded by (WP_002266520.1 or KAK_RS0106140) or (WP_002266520.1 or KAK_RS0106140).
- 3-Carboxy-4-methyl-2-oxopentanoate + H+ -> 4-methyl-2-oxopentanoate + CO2 in the cytosol. 2-Oxo-4-methyl-3-carboxypentanoate decarboxylation (EC 1.1.1.85), encoded by KAK_RS0106140 or WP_002266520.1.
- 3-Carboxy-2-hydroxy-4-methylpentanoate <-> 2-Isopropylmaleate + H2O in the cytosol. 3-isopropylmalate dehydratase (EC 4.2.1.33), encoded by (KAK_RS0106130 or leuD) or (leuC or KAK_RS0106135) or ((KAK_RS0106135 or leuC) and (KAK_RS0106130 or leuD)).
- 2-Isopropylmaleate + H2O <-> 3-Carboxy-3-hydroxy-4-methylpentanoate in the cytosol. 2-isopropylmalate hydratase (EC 4.2.1.33), encoded by (leuD or KAK_RS0106130) or (KAK_RS0106135 or leuC) or ((leuD or KAK_RS0106130) and (leuC or KAK_RS0106135)).

Genes: KAK_RS0100925, WP_019313491.1, KAK_RS0106145, I6L88_RS02730, KAK_RS0100915, ilvN, KAK_RS0100920, I6L88_RS07820, WP_025992582.1, KAK_RS0106455, KAK_RS0106330, KAK_RS0106325, KAK_RS0104300, ilvD, KAK_RS0109440, KAK_RS0105395, WP_002266520.1, KAK_RS0106140, KAK_RS0106130, leuD, leuC, KAK_RS0106135